One subsystem of Tepidimicrobiaceae_MAG_06_testmultiplegenomes (TheMEMOLab/SalmonMicrobialGenomeAtlas_SMGA), a genome-scale metabolic model of an organism or community that the file does not name: 8 reactions and 9 genes.

- Acetate + ATP <-> Acetyl phosphate + ADP in the cytosol. acetate kinase (EC 2.7.2.1, 2.7.2.15), encoded by Tepidimicrobiaceae_MAG_06__testmultiplegenomes.RAST.CDS.246.
- butanol + NAD+ <-> Butanal + H+ + NADH in the cytosol. alcohol dehydrogenase (butanol) (EC 1.1.1, 1.1.1.-), encoded by Tepidimicrobiaceae_MAG_06__testmultiplegenomes.RAST.CDS.2069 or Tepidimicrobiaceae_MAG_06__testmultiplegenomes.RAST.CDS.86.
- glycerone + Phosphoenolpyruvate -> Dihydroxyacetone phosphate + Pyruvate in the cytosol. Dihydroxyacetone phosphotransferase (EC 2.7.1.121), encoded by Tepidimicrobiaceae_MAG_06__testmultiplegenomes.RAST.CDS.487.
- CoA + NAD+ + Pyruvate -> Acetyl-CoA + CO2 + NADH in the cytosol. pyruvate dehydrogenase (EC 1.2.1, 1.2.1.51, 1.2.4.1), encoded by Tepidimicrobiaceae_MAG_06__testmultiplegenomes.RAST.CDS.760.
- Acetyl-CoA + Carboxybiotin-carboxyl-carrier protein -> Holocarboxylase (biotin covalent bound to Lys residue of apoC) + Malonyl-CoA in the cytosol. Acetyl-CoA:carbon-dioxide ligase (ADP-forming), encoded by Tepidimicrobiaceae_MAG_06__testmultiplegenomes.RAST.CDS.1481 and Tepidimicrobiaceae_MAG_06__testmultiplegenomes.RAST.CDS.1481.
- Acetyl-CoA + CO2 + Reduced ferredoxin <-> CoA + Oxidized ferredoxin + H+ + Pyruvate in the cytosol. Pyruvate-flavodoxin oxidoreductase (EC 1.2.7.-), encoded by Tepidimicrobiaceae_MAG_06__testmultiplegenomes.RAST.CDS.931 or Tepidimicrobiaceae_MAG_06__testmultiplegenomes.RAST.CDS.1226.
- L-lactate + Ubiquinone-8 -> Pyruvate + Ubiquinol-8 in the cytosol. L-Lactate dehydrogenase (ubiquinone) (EC 1.1.2.3), encoded by Tepidimicrobiaceae_MAG_06__testmultiplegenomes.RAST.CDS.930.
- L-lactate + Menaquinone 8 -> Menaquinol 8 + Pyruvate in the cytosol. L-Lactate dehydrogenase (menaquinone) (EC 1.1.2.3), encoded by Tepidimicrobiaceae_MAG_06__testmultiplegenomes.RAST.CDS.930.

Subsystem: Pyruvate metabolism